One subsystem of . (ModelSEED/MicrobiomeNotebooks), a genome-scale metabolic model of Dorea formicigenerans ATCC 27755: 9 reactions and 2 genes.
The model file names no subsystems; reactions are grouped by the subsystem or pathway that their identifiers have in BiGG, VMH, KEGG or MetaCyc, so a group may be only a fragment of its pathway.

reaction | equation | compartment | EC | gene rule | PMID
sn-Glycero-3-phosphocholine glycerophosphohydrolase | H2O + Glycerophosphocholine → H+ + Glycerol-3-phosphate + Choline | cytosol | 3.1.4.2, 3.1.4.46 | PEIHBN_02325 | -
sn-Glycerol-3-phosphate:NADP+ 2-oxidoreductase | NADP + Glycerol-3-phosphate ⇌ NADPH + H+ + Glycerone-phosphate | cytosol | 1.1.1.94 | PEIHBN_08820 | -
sn-Glycerol-3-phosphate:NAD+ 2-oxidoreductase | NAD + Glycerol-3-phosphate ⇌ NADH + H+ + Glycerone-phosphate | cytosol | 1.1.1.8, 1.1.1.94 | PEIHBN_08820 | -
Geranylgeranyl diphosphate:sn-glyceryl phosphate geranylgeranyltransferase | Glycerol-3-phosphate + Geranylgeranyl diphosphate → sn-3-O-(Geranylgeranyl)glycerol 1-phosphate + PPi | cytosol | 2.5.1.41 | - | -
Geranylgeranyl diphosphate:sn-3-O-(geranylgeranyl)glycerol 1-phosphate geranylgeranyltransferase | Geranylgeranyl diphosphate + sn-3-O-(Geranylgeranyl)glycerol 1-phosphate → 2,3-Bis-O-(geranylgeranyl)glycerol 1-phosphate + PPi + H+ | cytosol | 2.5.1.42 | - | -
CTP:2,3-bis-O-(geranylgeranyl)-sn-glycerol-1-phosphatecytidylyltransferase | CTP + 2,3-Bis-O-(geranylgeranyl)glycerol 1-phosphate → PPi + CDP-2,3-bis-O-(geranylgeranyl)-sn-glycerol | cytosol | 2.7.7.67 | - | -
CDP-2,3-bis-O-(geranylgeranyl)-sn-glycerol:L-serine 2,3-bis-O-(geranylgeranyl)-sn-glycerol phosphotransferase | CDP-2,3-bis-O-(geranylgeranyl)-sn-glycerol + L-Serine → CMP + H+ + (2S,8S,12E,16E,20E)-2-azaniumyl-13,17,21,25-tetramethyl-5-oxido-8-{[(2E,6E,10E)-3,7,11,15-tetramethylhexadeca-2,6,10,14-tetraen-1-yl]oxy}-4,6,10-trioxa-5-phosphahexacosa-12,16,20,24-tetraen-1-oate 5-oxide | cytosol | 2.7.8.38 | - | -
2,3-bis-(O-phytany)l-sn-glycerol 1-phosphate:NAD+ oxidoreductase | 8 NADH + 8 H+ + 2,3-Bis-O-(geranylgeranyl)glycerol 1-phosphate → 8 NAD + (2S)-2,3-bis{[(3R,7R,11R)-3,7,11,15-tetramethylhexadecyl]oxy}propyl phosphate | cytosol | 1.3.1.101 | - | -
sn-Glycero-3-phosphoethanolamine glycerophosphohydrolase | H2O + Glycerophosphoethanolamine → H+ + Glycerol-3-phosphate + Aminoethanol | cytosol | 3.1.4.2, 3.1.4.46 | PEIHBN_02325 | -

Genes: PEIHBN_08820, PEIHBN_02325

Subsystem: Glycerophospholipid metabolism